Nucleotide salvage pathway in Salmonella enterica subsp enterica serovar Agona str 56 O 08
Subsystem of AGORA2 Salmonella enterica subsp enterica serovar Agona str 56 O 08, a genome-scale metabolic model of Salmonella enterica subsp enterica serovar Agona str 56 O 08, version 2.01. It holds 4 reactions and 6 genes.

1. Adenine Phosphoribosyltransferase (ADPT), EC 2.4.2.7, 2.4.2.8
   Adenine + 5-Phospho-alpha-D-ribose 1-diphosphate → AMP + Diphosphate  (cytosol)
   Genes: SA56_RS08790 or WP_000127350.1

2. Guanine Phosphoribosyltransferase (GUAPRT), EC 2.4.2.22, 2.4.2.7, 2.4.2.8
   Guanine + 5-Phospho-alpha-D-ribose 1-diphosphate → GMP + Diphosphate  (cytosol)
   Genes: SA56_RS25865 or SA56_RS25585

3. Hypoxanthine Phosphoribosyltransferase (Hypoxanthine) (HXPRT), EC 2.4.2.8
   Hypoxanthine + 5-Phospho-alpha-D-ribose 1-diphosphate → IMP + Diphosphate  (cytosol)
   Genes: SA56_RS25865

4. uracil phosphoribosyltransferase (UPPRT), EC 2.4.2.9
   5-Phospho-alpha-D-ribose 1-diphosphate + uracil → Diphosphate + UMP  (cytosol)
   Genes: (SA56_RS14535 or WP_000706208.1) and unknown gene

Genes: SA56_RS08790, WP_000127350.1, SA56_RS25865, SA56_RS25585, SA56_RS14535, WP_000706208.1